Organism: Herminiimonas arsenicoxydans
Category: Metabolite Pathway / Metabolic
Propagated by homology from SMP0653534

Summary
The metabolism of 1-Acyl-sn-glycero-3-phosphoethanolamine compounds represents a tightly coordinated sequence of biosynthetic and degradative processes that connect lipid metabolism with central carbon pathways such as glycolysis. The pathway typically begins with the formation of glycerol 3-phosphate, generated through the NADPH-dependent reduction of dihydroxyacetone phosphate (DHAP) by glycerol-3-phosphate dehydrogenase, linking the lipid pathway to glycolytic intermediates. This glycerol 3-phosphate then serves as a foundational scaffold for phospholipid biosynthesis. In the first acylation step, glycerol-3-phosphate acyltransferase transfers an acyl group from a corresponding acyl-CoA (such as lauroyl-, myristoyl-, or palmitoyl-CoA) to the sn-1 position, producing a lysophosphatidic acid (LysoPA) species. A second acyl chain, typically unsaturated, is added at the sn-2 position by 1-acylglycerol-3-phosphate O-acyltransferase, forming a fully acylated phosphatidic acid (PA). This PA is then activated by CDP-diglyceride synthetase using cytidine triphosphate (CTP) to yield CDP-diacylglycerol (CDP-DG), a key intermediate in the biosynthesis of phospholipids. Through the action of phosphatidylserine synthase, L-serine is incorporated to form phosphatidylserine (PS), which is subsequently decarboxylated by phosphatidylserine decarboxylase to produce phosphatidylethanolamine (PE). This PE can then undergo N-acylation of its ethanolamine headgroup, catalyzed by phospholipase A1, which transfers an additional acyl group (often saturated) from an acyl-CoA to form 1-Acyl-sn-glycero-3-phosphoethanolamine (N-acyl-PE). At this point, the N-acyl-PE molecule may function as a membrane-associated signaling or structural lipid. However, it can also be routed back into central metabolism. Glycerophosphoryl diester phosphodiesterase hydrolyzes the compound to yield 1-acyl-sn-glycerol 3-phosphate, ethanolamine, and a proton. The liberated ethanolamine is further catabolized by ethanolamine ammonia-lyase, which converts it into acetaldehyde and ammonia. Acetaldehyde is then oxidized by acetaldehyde dehydrogenase in the presence of NAD⁺ and Coenzyme A to form acetyl-CoA, a core metabolic intermediate that feeds directly into the TCA cycle or glycolysis via the acetyl-CoA.

Pathway: 2-Acyl-sn-glycero-3-phosphoglycerol (N-C14:1) metabolism (SMP0710295)